De Novo Triacylglycerol Biosynthesis TG(22:0/i-15:0/i-19:0) (SMP0106318, PW107359)

Organism: Rattus norvegicus
Category: Metabolic

Description:
A triglyceride (TG, triacylglycerol, TAG, or triacylglyceride) is an ester derived from glycerol and three fatty acids. Triglycerides are the main constituents of body fat in humans and other animals, as well as vegetable fat. They are also present in the blood to enable the bidirectional transference of adipose fat and blood glucose from the liver, and are a major component of human skin oils (Wikipedia). De novo biosynthesis of triglycerides is also known as the phosphatidic acid pathway, and it is mainly associated with the liver and adipose tissue. All membrane-localized enzymes are coloured dark green in the image. First, dihydroxyacetone phosphate (or glycerone phosphate) from glycolysis is used by the cytosolic enzyme glycerol-3-phosphate dehydrogenase [NAD(+)] to synthesize sn-glycerol 3-phosphate. Second, the mitochondrial outer membrane enzyme glycerol-3-phosphate acyltransferase esterifies an acyl-group to the sn-1 position of sn-glycerol 3-phosphate to form 1-acyl-sn-glycerol 3-phosphate (lysophosphatidic acid or LPA). The next three steps are localized to the endoplasmic reticulum membrane. The enzyme 1-acyl-sn-glycerol-3-phosphate acyltransferase converts LPA into phosphatidic acid (1,2-diacyl-sn-glycerol 3-phosphate) by esterifying an acyl-group to the sn-2 position of the glycerol backbone. Next, magnesium-dependent phosphatidate phosphatase catalyzes the conversion of phosphatidic acid into diacylglycerol. Last, the enzyme diacylglycerol O-acyltransferase synthesizes triacylglycerol from diacylglycerol and a fatty acyl-CoA.

Proteins:
Glycerol-3-phosphate dehydrogenase [NAD(+)] (Gpd1l, D3ZAP9); Glycerol-3-phosphate acyltransferase 2, mitochondrial (Gpat2, D3ZI76); 1-acylglycerol-3-phosphate O-acyltransferase 1; Lipin 2; Diacylglycerol O-acyltransferase 1 (Dgat1, Q9ERM3)

Metabolites:
Coenzyme A; DG(22:0/i-15:0/0:0); Dihydroxyacetone phosphate; Docosanoyl-CoA; Glycerol 3-phosphate; Hydrogen Ion; Isononadecanoyl-CoA; Isopentadecanoyl-CoA; LPA(22:0/0:0); NAD; NADH; PA(22:0/i-15:0); Phosphate; TG(22:0/i-15:0/i-19:0); Water

Steps:
1. NADH + Dihydroxyacetone phosphate + Hydrogen Ion => NAD + Glycerol 3-phosphate; catalysed by Glycerol-3-phosphate dehydrogenase [NAD(+)], cytoplasmic (Gpd1l)
2. Docosanoyl-CoA + Glycerol 3-phosphate => Coenzyme A + LPA(22:0/0:0); catalysed by Glycerol-3-phosphate acyltransferase 2, mitochondrial (Gpat2)
3. Transport: LPA(22:0/0:0) [Mitochondrial Outer Membrane] => LPA(22:0/0:0) [Endoplasmic Reticulum Membrane]
4. Isopentadecanoyl-CoA + LPA(22:0/0:0) => Coenzyme A + PA(22:0/i-15:0); catalysed by 1-acylglycerol-3-phosphate O-acyltransferase 1
5. PA(22:0/i-15:0) + Water => DG(22:0/i-15:0/0:0) + Phosphate; catalysed by Lipin 2
6. DG(22:0/i-15:0/0:0) + Isononadecanoyl-CoA => Coenzyme A + TG(22:0/i-15:0/i-19:0); catalysed by Diacylglycerol O-acyltransferase (Dgat1)

Linked pathways:
Glycolysis via Dihydroxyacetone phosphate